Pathway: O-Antigen nucleotide sugar biosynthesis - Rhodococcus sp. AH-ZY2
KEGG pathway rhoy00541
Organism: Rhodococcus sp. AH-ZY2 (Prokaryotes > Bacteria > Actinomycetota > Rhodococcus)
The steps and any description are KEGG's general ones. This genome's genes are matched to them by orthology.
Class: Metabolism > Glycan biosynthesis and metabolism

[dTDP-L-Rha biosynthesis, Glc-1P => dTDP-L-Rha (module M00793, complete in this genome)]
(1) D-Glucose 1-phosphate => dTDP-glucose. dTTP + D-Glucose 1-phosphate <=> Diphosphate + dTDP-glucose (R02328, EC 2.7.7.24). Catalysed by glucose-1-phosphate thymidylyltransferase: rfbA (QNA09_25655).
(2) dTDP-glucose => dTDP-4-oxo-6-deoxy-D-glucose. dTDP-glucose <=> dTDP-4-oxo-6-deoxy-D-glucose + H2O (R06513, EC 4.2.1.46). Catalysed by dTDP-glucose 4,6-dehydratase: rfbB (QNA09_25660).
(3) dTDP-4-oxo-6-deoxy-D-glucose <=> dTDP-4-dehydro-beta-L-rhamnose (R06514, EC 5.1.3.13). Catalysed by dTDP-4-dehydrorhamnose 3,5-epimerase: rfbC (QNA09_05130), rfbC (QNA09_25650).
(4) dTDP-4-dehydro-beta-L-rhamnose => dTDP-L-rhamnose. dTDP-L-rhamnose + NADP+ <=> dTDP-4-dehydro-beta-L-rhamnose + NADPH + H+ (R02777, EC 1.1.1.133). Catalysed by dTDP-4-dehydrorhamnose reductase: rfbD (QNA09_14880).

[Further reactions]
- UDP-glucose => UDP-glucuronate. UDP-glucose + H2O + 2 NAD+ <=> UDP-glucuronate + 2 NADH + 2 H+ (R00286, EC 1.1.1.22). Catalysed by UDPglucose 6-dehydrogenase: QNA09_18490, QNA09_18505.
- D-Glucose 1-phosphate <=> CDP-glucose. CTP + D-Glucose 1-phosphate <=> Diphosphate + CDP-glucose (R00956, EC 2.7.7.33). Catalysed by glucose-1-phosphate cytidylyltransferase: QNA09_05145.
- CDP-4-dehydro-6-deoxy-D-glucose => CDP-4-dehydro-3,6-dideoxy-D-glucose. CDP-4-dehydro-3,6-dideoxy-D-glucose + NAD+ + H2O <=> CDP-4-dehydro-6-deoxy-D-glucose + NADH + H+ (R03391, EC 1.17.1.1). Catalysed by CDP-4-dehydro-6-deoxyglucose reductase, E1: QNA09_22075.
- CDP-4-dehydro-6-deoxy-D-glucose => CDP-4-dehydro-3,6-dideoxy-D-glucose. CDP-4-dehydro-3,6-dideoxy-D-glucose + NADP+ + H2O <=> CDP-4-dehydro-6-deoxy-D-glucose + NADPH + H+ (R03392, EC 1.17.1.1). Catalysed by CDP-4-dehydro-6-deoxyglucose reductase, E1: QNA09_22075.
- D-Mannose 1-phosphate <=> GDP-mannose. GTP + D-Mannose 1-phosphate <=> Diphosphate + GDP-mannose (R00885, EC 2.7.7.13). Catalysed by mannose-1-phosphate guanylyltransferase: QNA09_14870, QNA09_18515.
- D-Glucose 1-phosphate <=> UDP-glucose. UTP + D-Glucose 1-phosphate <=> Diphosphate + UDP-glucose (R00289, EC 2.7.7.9). Catalysed by UTP--glucose-1-phosphate uridylyltransferase: QNA09_04690, QNA09_18500.
- N-Acetyl-alpha-D-glucosamine 1-phosphate => UDP-N-acetyl-alpha-D-glucosamine. UTP + N-Acetyl-alpha-D-glucosamine 1-phosphate <=> Diphosphate + UDP-N-acetyl-alpha-D-glucosamine (R00416, EC 2.7.7.23). Catalysed by bifunctional UDP-N-acetylglucosamine pyrophosphorylase / glucosamine-1-phosphate N-acetyltransferase: glmU (QNA09_05015).

[Modules complete in this genome]
- dTDP-L-Rha biosynthesis, Glc-1P => dTDP-L-Rha (M00793)
